Metabolite Repair in an organism or community that the file does not name
Subsystem of SRR9275217.asm1 (Gibbons-Lab/2021_microbiome_course_data), a genome-scale metabolic model of an organism or community that the file does not name. It holds 8 reactions and 1 gene.
The model file names no subsystems; reactions are grouped by the subsystem or pathway that their identifiers have in BiGG, VMH, KEGG or MetaCyc, so a group may be only a fragment of its pathway.

1. NADH hydratase (NADHHR)
   H2O + NADH → (R)-NADHX  (cytosol)
   Genes: k141_409_86 (can also be spontaneous)

2. NADHX epimerase (NADHXE)
   Adenosine 5'-(3-{5-[(2S)-5-carbamoyl-2-hydroxy-3,4-dihydropyridin-1-yl]-5-deoxy-?-D-ribofuranosyl} dihydrogen diphosphate) ⇌ (R)-NADHX  (cytosol)

3. NADH hydratase (NADHHS)
   H2O + NADH → Adenosine 5'-(3-{5-[(2S)-5-carbamoyl-2-hydroxy-3,4-dihydropyridin-1-yl]-5-deoxy-?-D-ribofuranosyl} dihydrogen diphosphate)  (cytosol)
   Genes: k141_409_86 (can also be spontaneous)

4. NADHX dehydratase (NADHXD)
   ADP + Adenosine 5'-(3-{5-[(2S)-5-carbamoyl-2-hydroxy-3,4-dihydropyridin-1-yl]-5-deoxy-?-D-ribofuranosyl} dihydrogen diphosphate) → AMP + H+ + NADH + Phosphate  (cytosol)

5. NADPH hydratase (NADPHHR)
   H2O + NADPH → (R)-NADPHX  (cytosol)
   Genes: k141_409_86 (can also be spontaneous)

6. NADPHX epimerase (NADPHXE)
   (R)-NADPHX ⇌ (S)-NADPHX  (cytosol)

7. NADPHX dehydratase (NADPHXD)
   ADP + (S)-NADPHX → AMP + H+ + NADPH + Phosphate  (cytosol)

8. NADPH hydratase (NADPHHS)
   H2O + NADPH → (S)-NADPHX  (cytosol)
   Genes: k141_409_86 (can also be spontaneous)